Achromobacter xylosoxidans GCA_001299175.1 (cristalzucsd/Achromobacter_xylosoxidans): Tyrosine, Tryptophan, and Phenylalanine Metabolism
Organism: Achromobacter xylosoxidans
22 reactions and 41 genes.
The model file names no subsystems; reactions are grouped by the subsystem or pathway that their identifiers have in BiGG, VMH, KEGG or MetaCyc, so a group may be only a fragment of its pathway.

- Phosphoenolpyruvate + D-Erythrose 4-phosphate + H2O → Phosphate + 2-Dehydro-3-deoxy-D-arabino-heptonate 7-phosphate in the cytoplasm. 3-deoxy-D-arabino-heptulosonate 7-phosphate synthetase (EC 2.5.1.54), encoded by G_CUI95959__46__1 or G_CUI40418__46__1. Rhea 14718, 14719; KEGG R01826; MetaNetX MNXR97218.
- 2-Dehydro-3-deoxy-D-arabino-heptonate 7-phosphate → Phosphate + 3-Dehydroquinate in the cytoplasm. 3-dehydroquinate synthase (EC 4.2.3.4), encoded by G_CUJ10079__46__1. Rhea 21968, 21970; KEGG R03083; MetaNetX MNXR97447.
- 3-Dehydroquinate → 3-Dehydroshikimate + H2O in the cytoplasm. 3-dehydroquinate dehydratase, irreversible (EC 4.2.1.10), encoded by G_CUJ12165__46__1. Rhea 21099, 21097; KEGG R03084; MetaNetX MNXR97449.
- H+ + 3-Dehydroshikimate + NADPH ⇌ Shikimate + NADP+ in the cytoplasm. Shikimate dehydrogenase (EC 1.1.1.25, 1.1.1.282), encoded by G_CUJ12004__46__1 or G_CUJ12004__46__1 or G_CUI76324__46__1 or G_CUJ48425__46__1. Rhea 17739, 17738; KEGG R02413; MetaNetX MNXR104378.
- Shikimate + ATP → H+ + ADP + Shikimate 5-phosphate in the cytoplasm. Shikimate kinase (EC 2.7.1.71), encoded by G_CUJ10096__46__1. Rhea 13121, 13122; KEGG R02412; MetaNetX MNXR104379.
- Phosphoenolpyruvate + Shikimate 5-phosphate ⇌ Phosphate + 5-O-(1-Carboxyvinyl)-3-phosphoshikimate in the cytoplasm. 3-phosphoshikimate 1-carboxyvinyltransferase (EC 2.5.1.19), encoded by G_CUI66614__46__1. Rhea 21259, 21257; KEGG R03460; MetaNetX MNXR103226.
- 5-O-(1-Carboxyvinyl)-3-phosphoshikimate → Phosphate + Chorismate in the cytoplasm. Chorismate synthase (EC 4.2.3.5), encoded by G_CUJ01424__46__1. Rhea 21020, 21023; KEGG R01714; MetaNetX MNXR96709.
- Chorismate + L-Glutamine → H+ + L-Glutamate + Anthranilate + Pyruvate in the cytoplasm. Anthranilate synthase (EC 4.1.3.27), encoded by G_CUJ02892__46__1 and (G_CUJ02921__46__1 or G_CUJ02921__46__1 or G_CUJ02921__46__1). Rhea 21734, 21733; KEGG R00986; MetaNetX MNXR95843.
- Anthranilate + 5-Phospho-alpha-D-ribose 1-diphosphate → N-(5-Phospho-D-ribosyl)anthranilate + Diphosphate in the cytoplasm. Anthranilate phosphoribosyltransferase (EC 2.4.2.18), encoded by G_CUJ02873__46__1. Rhea 11771, 11770; KEGG R01073; MetaNetX MNXR95842.
- N-(5-Phospho-D-ribosyl)anthranilate → 1-(2-Carboxyphenylamino)-1-deoxy-D-ribulose 5-phosphate in the cytoplasm. Phosphoribosylanthranilate isomerase (irreversible) (EC 5.3.1.24), encoded by G_CUJ39130__46__1 or G_CUJ39130__46__1. Rhea 21543, 21542; KEGG R03509; MetaNetX MNXR103156.
- H+ + 1-(2-Carboxyphenylamino)-1-deoxy-D-ribulose 5-phosphate → C'-(3-Indolyl)-glycerol 3-phosphate + H2O + CO2 in the cytoplasm. Indole-3-glycerol-phosphate synthase (EC 4.1.1.48), encoded by G_CUJ02857__46__1. Rhea 23476, 23479; KEGG R03508; MetaNetX MNXR100814.
- C'-(3-Indolyl)-glycerol 3-phosphate → Glyceraldehyde 3-phosphate + Indole in the cytoplasm. Tryptophan synthase (indoleglycerol phosphate) (EC 4.1.2.8, 4.2.1.20), encoded by (G_CUI53303__46__1 or G_CUI63426__46__1) and (G_CUI63445__46__1 or G_CUI53289__46__1). Rhea 14082, 14081; KEGG R02340; MetaNetX MNXR99889.
- L-Tryptophan + H2O ⇌ Ammonium + Indole + Pyruvate in the cytoplasm. Tryptophanase (L-tryptophan) (EC 4.1.99.1), encoded by G_CUI67620__46__1. Rhea 19556, 19553; KEGG R00673; MetaNetX MNXR104941.
- L-Serine + Indole → L-Tryptophan + H2O in the cytoplasm. Tryptophan synthase (indole) (EC 4.2.1.122, 4.2.1.20), encoded by (G_CUI63426__46__1 or G_CUI53303__46__1) and (G_CUI63445__46__1 or G_CUI53289__46__1). Rhea 26436, 26435; KEGG R00674; MetaNetX MNXR104946.
- L-Serine + C'-(3-Indolyl)-glycerol 3-phosphate → Glyceraldehyde 3-phosphate + L-Tryptophan + H2O in the cytoplasm. Tryptophan synthase (indoleglycerol phosphate) (EC 4.2.1.20), encoded by (G_CUI63426__46__1 or G_CUI53303__46__1) and (G_CUI63445__46__1 or G_CUI53289__46__1). Rhea 10535, 10533; KEGG R02722; MetaNetX MNXR104343.
- 2-Oxoglutarate + L-Phenylalanine ⇌ Phenylpyruvate + L-Glutamate in the cytoplasm. Phenylalanine transaminase (EC 2.6.1.57, 2.6.1.5, 2.6.1.9, 2.6.1.1), encoded by G_CUJ52453__46__1 or G_CUJ51907__46__1 or G_CUJ43622__46__1 or G_CUI33423__46__1 or G_CUI35973__46__1 or G_CUI35973__46__1 or G_CUI31701__46__1 or G_CUI83795__46__1 or G_CUI54198__46__1 or G_CUI71623__46__1 or G_CUI75842__46__1 or G_CUJ33358__46__1 or G_CUJ33358__46__1 or G_CUJ24798__46__1 or G_CUI94569__46__1 or G_CUI66570__46__1 or G_CUI54590__46__1 or G_CUI90457__46__1 or G_CUI99630__46__1. Rhea 25153, 25155; KEGG R00694; MetaNetX MNXR126234.
- 2-Oxoglutarate + L-Tyrosine ⇌ 3-(4-Hydroxyphenyl)pyruvate + L-Glutamate in the cytoplasm. Tyrosine transaminase (EC 2.6.1.57, 2.6.1.5, 2.6.1.9, 2.6.1.1), encoded by G_CUI54590__46__1 or G_CUJ45354__46__1. Rhea 15094, 15096; KEGG R00734; MetaNetX MNXR105000.
- H+ + Prephenate ⇌ Phenylpyruvate + H2O + CO2 in the cytoplasm. Prephenate dehydratase (EC 4.2.1.91, 4.2.1.51), encoded by G_CUI52006__46__1. Rhea 21648, 21649; KEGG R01373; MetaNetX MNXR126086.
- Chorismate → Prephenate in the cytoplasm. Chorismate mutase (EC 5.4.99.5), encoded by G_CUI66555__46__1. Rhea 13897, 13899; KEGG R01715; MetaNetX MNXR96708.
- NAD+ + Prephenate → 3-(4-Hydroxyphenyl)pyruvate + NADH + CO2 in the cytoplasm. Prephenate dehydrogenase (EC 1.3.1.12), encoded by G_CUI66593__46__1. Rhea 13872, 13870; KEGG R01728; MetaNetX MNXR103121.
- NAD+ + Quinate → 2 H+ + 3-Dehydroquinate + NADH in the cytoplasm. Quinate dehydrogenase (EC 1.1.1.24, 1.1.1.282), encoded by G_CUJ48425__46__1. Rhea 22365, 22367; KEGG R01872; MetaNetX MNXR103398.
- NADP+ + Quinate → 2 H+ + 3-Dehydroquinate + NADPH in the cytoplasm. Quinate dehydrogenase (NADP), encoded by G_CUJ48425__46__1.

Genes: G_CUJ12004__46__1, G_CUI76324__46__1, G_CUJ48425__46__1, G_CUI67620__46__1, G_CUI63426__46__1, G_CUI53303__46__1, G_CUI63445__46__1, G_CUI53289__46__1, G_CUI66614__46__1, G_CUJ02892__46__1, G_CUJ02921__46__1, G_CUJ02873__46__1, G_CUI66555__46__1, G_CUJ01424__46__1, G_CUJ02857__46__1, G_CUJ12165__46__1, G_CUI95959__46__1, G_CUI40418__46__1, G_CUJ52453__46__1, G_CUJ51907__46__1, G_CUJ43622__46__1, G_CUI33423__46__1, G_CUI35973__46__1, G_CUI31701__46__1, G_CUI83795__46__1, G_CUI54198__46__1, G_CUI71623__46__1, G_CUI75842__46__1, G_CUJ33358__46__1, G_CUJ24798__46__1, G_CUI94569__46__1, G_CUI66570__46__1, G_CUI54590__46__1, G_CUI90457__46__1, G_CUI99630__46__1, G_CUI66593__46__1, G_CUJ39130__46__1, G_CUJ45354__46__1, G_CUJ10096__46__1, G_CUJ10079__46__1, G_CUI52006__46__1